One subsystem of SRR9275565.asm1 (Gibbons-Lab/2021_microbiome_course_data), a genome-scale metabolic model of an organism or community that the file does not name: 48 reactions and 36 genes.
The model file names no subsystems; reactions are grouped by the subsystem or pathway that their identifiers have in BiGG, VMH, KEGG or MetaCyc, so a group may be only a fragment of its pathway.

1. 3-hydroxyacyl-[acyl-carrier-protein] dehydratase (n-C8:0), EC 2.3.1.-, 2.3.1.85, 2.3.1.86, 4.2.1.58, 4.2.1.59, 4.2.1.61
   (R)-3-Hydroxyoctanoyl-[acyl-carrier protein] => H2O + Trans-Oct-2-enoyl-[acyl-carrier protein]  (cytosol)
   Genes: k141_336_114

2. Enoyl-[acyl-carrier-protein] reductase (NADH) (n-C8:0), EC 2.3.1.-
   H+ + NADH + Trans-Oct-2-enoyl-[acyl-carrier protein] => NAD+ + Octanoyl-ACP (n-C8:0ACP)  (cytosol)
   Genes: k141_772_55

3. Fatty-acyl-ACP hydrolase, EC 3.1.2.21
   H2O + Octanoyl-ACP (n-C8:0ACP) => Acyl carrier protein + H+ + Octanoate (n-C8:0)  (cytosol)
   Genes: k141_628_157

4. Acyl-[acyl-carrier-protein] synthetase  (n-C14:1), EC 6.2.1.20
   Acyl carrier protein + ATP + Tetradecenoate (n-C14:1) => AMP + Diphosphate + Cis-tetradec-7-enoyl-[acyl-carrier protein] (n-C14:1)  (cytosol)
   Genes: k141_668_169 or k141_676_105 or (k141_676_105 and k141_894_16)

5. Fatty-acyl-ACP hydrolase, EC 3.1.2.14
   H2O + Cis-tetradec-7-enoyl-[acyl-carrier protein] (n-C14:1) => Acyl carrier protein + H+ + Tetradecenoate (n-C14:1)  (cytosol)
   Genes: k141_628_157

6. Acyl-[acyl-carrier-protein] synthetase  (n-C16:1)
   Acyl carrier protein + ATP + Hexadecenoate (n-C16:1) => AMP + Cis-hexadec-9-enoyl-[acyl-carrier protein] (n-C16:1) + Diphosphate  (cytosol)
   Genes: k141_668_169 or k141_676_105 or (k141_676_105 and k141_894_16)

7. Fatty-acyl-ACP hydrolase, EC 3.1.2.14
   H2O + Cis-hexadec-9-enoyl-[acyl-carrier protein] (n-C16:1) => Acyl carrier protein + H+ + Hexadecenoate (n-C16:1)  (cytosol)
   Genes: k141_628_157

8. Acyl-[acyl-carrier-protein] synthetase  (n-C12:0), EC 6.2.1.
   Acyl carrier protein + ATP + Dodecanoate (n-C12:0) => AMP + Dodecanoyl-ACP (n-C12:0ACP) + Diphosphate  (cytosol)
   Genes: k141_668_169 or k141_676_105 or (k141_676_105 and k141_894_16)

9. Fatty-acyl-ACP hydrolase, EC 3.1.2.21
   Dodecanoyl-ACP (n-C12:0ACP) + H2O => Acyl carrier protein + Dodecanoate (n-C12:0) + H+  (cytosol)
   Genes: k141_628_157

10. Acyl-[acyl-carrier-protein] synthetase  (n-C8:0), EC 6.2.1.
   Acyl carrier protein + ATP + Octanoate (n-C8:0) => AMP + Octanoyl-ACP (n-C8:0ACP) + Diphosphate  (cytosol)
   Genes: k141_668_169 or k141_676_105 or (k141_676_105 and k141_894_16)

11. D-alanine-D-alanine ligase (reversible), EC 6.3.2.4
   2 D-Alanine + ATP <=> ADP + D-Alanyl-D-alanine + H+ + Phosphate  (cytosol)
   Genes: k141_350_49

12. UDP-N-acetylmuramoyl-L-alanyl-D-glutamyl-meso-2,6-diaminopimeloyl-D-alanyl-D-alanine synthetase, EC 6.3.2.10
   D-Alanyl-D-alanine + ATP + UDP-N-acetylmuramoyl-L-alanyl-D-gamma-glutamyl-meso-2,6-diaminopimelate => ADP + H+ + Phosphate + UDP-N-acetylmuramoyl-L-alanyl-D-glutamyl-meso-2,6-diaminopimeloyl-D-alanyl-D-alanine  (cytosol)
   Genes: k141_336_29 or k141_350_72

13. Phospho-N-acetylmuramoyl-pentapeptide-transferase (meso-2,6-diaminopimelate), EC 2.7.8.13
   Undecaprenyl phosphate + UDP-N-acetylmuramoyl-L-alanyl-D-glutamyl-meso-2,6-diaminopimeloyl-D-alanyl-D-alanine => Undecaprenyl-diphospho-N-acetylmuramoyl-L-alanyl-D-glutamyl-meso-2,6-diaminopimeloyl-D-alanyl-D-alanine + UMP  (cytosol)
   Genes: k141_350_181

14. UDP-N-acetylglucosamine-N-acetylmuramyl-(pentapeptide)pyrophosphoryl-undecaprenol N-acetylglucosamine transferase, EC 2.4.1.227
   UDP-N-acetyl-D-glucosamine + Undecaprenyl-diphospho-N-acetylmuramoyl-L-alanyl-D-glutamyl-meso-2,6-diaminopimeloyl-D-alanyl-D-alanine => H+ + Undecaprenyl-diphospho-N-acetylmuramoyl-(N-acetylglucosamine)-L-ala-D-glu-meso-2,6-diaminopimeloyl-D-ala-D-ala + UDP  (cytosol)
   Genes: k141_350_184

15. Fatty-acid-CoA ligase (decanoate transport via vectoral Co-A coupling)
   ATP [cytosol] + CoA [cytosol] + Decanoate (n-C10:0) [periplasm] + H+ [periplasm] => AMP [cytosol] + Decanoyl-CoA (n-C10:0CoA) [cytosol] + H+ [cytosol] + Diphosphate [cytosol]
   Genes: k141_1147_69 or k141_1147_82 or k141_350_28 or k141_668_169

16. Fatty-acid-CoA thioesterase (decanoate), EC 3.1.2.2
   Decanoyl-CoA (n-C10:0CoA) + H2O => CoA + Decanoate (n-C10:0) + H+  (cytosol)

17. Fatty-acid-CoA ligase (dodecanoate transport via vectoral Co-A coupling)
   ATP [cytosol] + CoA [cytosol] + Dodecanoate (n-C12:0) [periplasm] + H+ [periplasm] => AMP [cytosol] + Dodecanoyl-CoA (n-C12:0CoA) [cytosol] + H+ [cytosol] + Diphosphate [cytosol]
   Genes: k141_1147_69 or k141_1147_82 or k141_350_28 or k141_668_169

18. Fatty-acid-CoA thioesterase (dodecanoate), EC 3.1.2.2
   Dodecanoyl-CoA (n-C12:0CoA) + H2O => CoA + Dodecanoate (n-C12:0) + H+  (cytosol)

19. Fatty-acid-CoA ligase (tetradecanoate transport via vectoral Co-A coupling)
   ATP [cytosol] + CoA [cytosol] + H+ [periplasm] + Tetradecanoate (n-C14:0) [periplasm] => AMP [cytosol] + H+ [cytosol] + Diphosphate [cytosol] + Tetradecanoyl-CoA (n-C14:0CoA) [cytosol]
   Genes: k141_1147_69 or k141_1147_82 or k141_350_28 or k141_668_169

20. Fatty-acid-CoA thioesterase (tetradecanoate), EC 3.1.2.2
   H2O + Tetradecanoyl-CoA (n-C14:0CoA) => CoA + H+ + Tetradecanoate (n-C14:0)  (cytosol)

21. Fatty-acid-CoA ligase (tetradecenoate transport via vectoral Co-A coupling)
   ATP [cytosol] + CoA [cytosol] + H+ [periplasm] + Tetradecenoate (n-C14:1) [periplasm] => AMP [cytosol] + H+ [cytosol] + Diphosphate [cytosol] + Tetradecenoyl-CoA (n-C14:1CoA) [cytosol]
   Genes: k141_1147_69 or k141_1147_82 or k141_350_28 or k141_668_169

22. Fatty-acid-CoA thioesterase (tetradecenoate)
   H2O + Tetradecenoyl-CoA (n-C14:1CoA) => CoA + H+ + Tetradecenoate (n-C14:1)  (cytosol)

23. Fatty-acid-CoA ligase (hexadecanoate transport via vectoral Co-A coupling)
   ATP [cytosol] + CoA [cytosol] + H+ [periplasm] + Hexadecanoate (n-C16:0) [periplasm] => AMP [cytosol] + H+ [cytosol] + Palmitoyl-CoA (n-C16:0CoA) [cytosol] + Diphosphate [cytosol]
   Genes: k141_1147_69 or k141_1147_82 or k141_350_28 or k141_668_169

24. Fatty-acid-CoA thioesterase (hexadecanoate), EC 3.1.2.2, 3.1.2.22
   H2O + Palmitoyl-CoA (n-C16:0CoA) => CoA + H+ + Hexadecanoate (n-C16:0)  (cytosol)

25. Fatty-acid-CoA ligase (hexadecenoate transport via vectoral Co-A coupling)
   ATP [cytosol] + CoA [cytosol] + H+ [periplasm] + Hexadecenoate (n-C16:1) [periplasm] => AMP [cytosol] + H+ [cytosol] + Hexadecenoyl-CoA (n-C16:1CoA) [cytosol] + Diphosphate [cytosol]
   Genes: k141_1147_69 or k141_1147_82 or k141_350_28 or k141_668_169

26. Fatty-acid-CoA thioesterase (hexadecenoate)
   H2O + Hexadecenoyl-CoA (n-C16:1CoA) => CoA + H+ + Hexadecenoate (n-C16:1)  (cytosol)

27. Fatty-acid-CoA ligase (octadecanoate transport via vectoral Co-A coupling)
   ATP [cytosol] + CoA [cytosol] + H+ [periplasm] + Octadecanoate (n-C18:0) [periplasm] => AMP [cytosol] + H+ [cytosol] + Diphosphate [cytosol] + Stearoyl-CoA (n-C18:0CoA) [cytosol]
   Genes: k141_1147_69 or k141_1147_82 or k141_350_28 or k141_668_169

28. Fatty-acid-CoA thioesterase (octadecanoate), EC 3.1.2.2
   H2O + Stearoyl-CoA (n-C18:0CoA) => CoA + H+ + Octadecanoate (n-C18:0)  (cytosol)

29. Fatty-acid-CoA ligase (octadecenoate transport via vectoral Co-A coupling)
   ATP [cytosol] + CoA [cytosol] + H+ [periplasm] + Octadecenoate (n-C18:1) [periplasm] => AMP [cytosol] + H+ [cytosol] + Octadecenoyl-CoA (n-C18:1CoA) [cytosol] + Diphosphate [cytosol]
   Genes: k141_1147_69 or k141_1147_82 or k141_350_28 or k141_668_169

30. Fatty-acid-CoA thioesterase (octadecenoate)
   H2O + Octadecenoyl-CoA (n-C18:1CoA) => CoA + H+ + Octadecenoate (n-C18:1)  (cytosol)

31. Fatty-acid-CoA ligase (hexanoate transport via vectoral Co-A coupling)
   ATP [cytosol] + CoA [cytosol] + H+ [periplasm] + Hexanoate (n-C6:0) [periplasm] => AMP [cytosol] + H+ [cytosol] + Hexanoyl-CoA (n-C6:0CoA) [cytosol] + Diphosphate [cytosol]
   Genes: k141_1147_69 or k141_1147_82 or k141_350_28 or k141_668_169

32. Fatty-acid-CoA thioesterase (hexanoate)
   H2O + Hexanoyl-CoA (n-C6:0CoA) => CoA + H+ + Hexanoate (n-C6:0)  (cytosol)

33. Fatty-acid-CoA ligase (octanoate transport via vectoral Co-A coupling)
   ATP [cytosol] + CoA [cytosol] + H+ [periplasm] + Octanoate (n-C8:0) [periplasm] => AMP [cytosol] + H+ [cytosol] + Octanoyl-CoA (n-C8:0CoA) [cytosol] + Diphosphate [cytosol]
   Genes: k141_1147_69 or k141_1147_82 or k141_350_28 or k141_668_169

34. Glucosamine-1-phosphate N-acetyltransferase, EC 2.3.1.157, 2.3.1.4
   Acetyl-CoA + D-Glucosamine 1-phosphate => N-Acetyl-D-glucosamine 1-phosphate + CoA + H+  (cytosol)
   Genes: k141_1001_15 or k141_1194_124

35. UDP-N-acetylglucosamine diphosphorylase, EC 2.7.7.23
   N-Acetyl-D-glucosamine 1-phosphate + H+ + UTP => Diphosphate + UDP-N-acetyl-D-glucosamine  (cytosol)
   Genes: k141_1001_15 or k141_1194_124

36. UDP-N-acetylglucosamine 1-carboxyvinyltransferase, EC 2.5.1.7
   Phosphoenolpyruvate + UDP-N-acetyl-D-glucosamine => Phosphate + UDP-N-acetyl-3-O-(1-carboxyvinyl)-D-glucosamine  (cytosol)
   Genes: k141_1194_18

37. UDP-N-acetylenolpyruvoylglucosamine reductase, EC 1.3.1.98
   H+ + NADPH + UDP-N-acetyl-3-O-(1-carboxyvinyl)-D-glucosamine => NADP+ + UDP-N-acetylmuramate  (cytosol)
   Genes: k141_712_138 or k141_772_68

38. UDP-N-acetylmuramoyl-L-alanine synthetase, EC 6.3.2.8
   L-Alanine + ATP + UDP-N-acetylmuramate => ADP + H+ + Phosphate + UDP-N-acetylmuramoyl-L-alanine  (cytosol)
   Genes: k141_350_182 or k141_350_185

39. UDP-N-acetylmuramoyl-L-alanyl-D-glutamate synthetase, EC 6.3.2.9
   ATP + D-Glutamate + UDP-N-acetylmuramoyl-L-alanine => ADP + H+ + Phosphate + UDP-N-acetylmuramoyl-L-alanyl-D-glutamate  (cytosol)
   Genes: k141_350_182

40. UDP-N-acetylmuramoyl-L-alanyl-D-glutamyl-meso-2,6-diaminopimelate synthetase, EC 6.3.2.13
   Meso-2,6-Diaminoheptanedioate + ATP + UDP-N-acetylmuramoyl-L-alanyl-D-glutamate => ADP + H+ + Phosphate + UDP-N-acetylmuramoyl-L-alanyl-D-gamma-glutamyl-meso-2,6-diaminopimelate  (cytosol)
   Genes: k141_350_180

41. UTP-glucose-1-phosphate uridylyltransferase (irreversible), EC 2.7.7.64, 2.7.7.9
   D-Glucose 1-phosphate + H+ + UTP => Diphosphate + UDPglucose  (cytosol)
   Genes: k141_778_5 or k141_894_117

42. Glutamine-fructose-6-phosphate transaminase, EC 2.6.1.16
   D-Fructose 6-phosphate + L-Glutamine => D-Glucosamine 6-phosphate + L-Glutamate  (cytosol)
   Genes: k141_113_1 or k141_668_192

43. Phosphoglucosamine mutase, EC 5.4.2.10
   D-Glucosamine 1-phosphate <=> D-Glucosamine 6-phosphate  (cytosol)
   Genes: k141_1162_92 or k141_772_46

44. Glutamate racemase, EC 5.1.1.3
   D-Glutamate <=> L-Glutamate  (cytosol)
   Genes: k141_350_41

45. Mannose-1-phosphate guanylyltransferase (GDP), EC 2.7.7.22
   GDP + H+ + D-Mannose 1-phosphate => GDP-D-mannose + Phosphate  (cytosol)
   Genes: k141_1001_11 or k141_565_7 or k141_676_27

46. Myo-inositol 1-phosphatase, EC 3.1.3.25
   H2O + 1D-myo-Inositol 1-phosphate => Myo-Inositol + Phosphate  (cytosol)
   Genes: k141_1147_120 or k141_726_8

47. Undecaprenyl-diphosphatase
   H2O + Undecaprenyl diphosphate => H+ + Phosphate + Undecaprenyl phosphate  (cytosol)
   Genes: k141_388_97 or k141_752_15

48. Undecaprenyl-diphosphatase (periplasm)
   H2O + Undecaprenyl diphosphate => H+ + Phosphate + Undecaprenyl phosphate  (extracellular space)
   Genes: k141_752_15

Genes: k141_336_114, k141_668_169, k141_676_105, k141_894_16, k141_350_49, k141_772_55, k141_628_157, k141_1147_69, k141_1147_82, k141_350_28, k141_1001_15, k141_1194_124, k141_778_5, k141_894_117, k141_113_1, k141_668_192, k141_350_41, k141_1001_11, k141_565_7, k141_676_27, k141_1147_120, k141_726_8, k141_350_181, k141_1162_92, k141_772_46, k141_350_180, k141_1194_18, k141_350_184, k141_350_182, k141_350_185, k141_712_138, k141_772_68, k141_388_97, k141_752_15, k141_336_29, k141_350_72

Subsystem: Cell Envelope Biosynthesis